A KEGG organism pathway
Organism: Saccharopolyspora erythraea (Prokaryotes > Bacteria > Actinomycetota > Saccharopolyspora)
The steps and any description are KEGG's general ones. This genome's genes are matched to them by orthology.

Reaction sequence 1:
1. D-Fructose 6-phosphate => D-Glucosamine 6-phosphate. L-Glutamine + D-Fructose 6-phosphate <=> L-Glutamate + D-Glucosamine 6-phosphate (R00768, EC 2.6.1.16). Catalysed by glutamine---fructose-6-phosphate transaminase (isomerizing): glmS (SACE_0498), glmS (SACE_6768).
2. D-Glucosamine 6-phosphate => alpha-D-Glucosamine 1-phosphate. alpha-D-Glucosamine 1-phosphate <=> D-Glucosamine 6-phosphate (R02060, EC 5.4.2.10). Catalysed by phosphoglucosamine mutase: glmM (SACE_6779).
3. alpha-D-Glucosamine 1-phosphate => N-Acetyl-alpha-D-glucosamine 1-phosphate. Acetyl-CoA + alpha-D-Glucosamine 1-phosphate <=> CoA + N-Acetyl-alpha-D-glucosamine 1-phosphate (R05332, EC 2.3.1.157). Catalysed by bifunctional UDP-N-acetylglucosamine pyrophosphorylase / glucosamine-1-phosphate N-acetyltransferase: glmU (SACE_0817).
4. N-Acetyl-alpha-D-glucosamine 1-phosphate => UDP-N-acetyl-alpha-D-glucosamine. UTP + N-Acetyl-alpha-D-glucosamine 1-phosphate <=> Diphosphate + UDP-N-acetyl-alpha-D-glucosamine (R00416, EC 2.7.7.23). Catalysed by bifunctional UDP-N-acetylglucosamine pyrophosphorylase / glucosamine-1-phosphate N-acetyltransferase: glmU.
5. UDP-N-acetyl-alpha-D-glucosamine => UDP-N-acetyl-3-(1-carboxyvinyl)-D-glucosamine. Phosphoenolpyruvate + UDP-N-acetyl-alpha-D-glucosamine <=> UDP-N-acetyl-3-(1-carboxyvinyl)-D-glucosamine + Orthophosphate (R00660, EC 2.5.1.7). Catalysed by UDP-N-acetylglucosamine 1-carboxyvinyltransferase: murA (SACE_6270).
6. UDP-N-acetyl-3-(1-carboxyvinyl)-D-glucosamine => UDP-N-acetylmuramate. UDP-N-acetylmuramate + NAD+ <=> UDP-N-acetyl-3-(1-carboxyvinyl)-D-glucosamine + NADH + H+ (R03191, EC 1.3.1.98). Catalysed by UDP-N-acetylmuramate dehydrogenase: murB (SACE_6978). Alternatively: UDP-N-acetylmuramate + NADP+ <=> UDP-N-acetyl-3-(1-carboxyvinyl)-D-glucosamine + NADPH + H+ (R03192, EC 1.3.1.98). Catalysed by UDP-N-acetylmuramate dehydrogenase: murB.

Reaction sequence 2:
1. dTDP-4-oxo-6-deoxy-D-glucose => dTDP-3,4-dioxo-2,6-dideoxy-D-glucose. dTDP-4-oxo-6-deoxy-D-glucose <=> dTDP-3,4-dioxo-2,6-dideoxy-D-glucose + H2O (R05518, EC 4.2.1.159). Catalysed by dTDP-4-dehydro-6-deoxy-alpha-D-glucopyranose 2,3-dehydratase: eryBVI (SACE_0717).
2. dTDP-3,4-dioxo-2,6-dideoxy-D-glucose => dTDP-4-oxo-2,6-dideoxy-D-allose. dTDP-3,4-dioxo-2,6-dideoxy-D-glucose + NADPH + H+ <=> dTDP-4-oxo-2,6-dideoxy-D-allose + NADP+ (R11051, EC 1.1.1.-). Catalysed by NDP-hexose C3-ketoreductase / dTDP-4-oxo-2-deoxy-alpha-D-pentos-2-ene 2,3-reductase: eryBII (SACE_0727).
3. dTDP-4-oxo-2,6-dideoxy-D-allose => dTDP-3-methyl-4-oxo-2,6-dideoxy-D-glucose. S-Adenosyl-L-methionine + dTDP-4-oxo-2,6-dideoxy-D-allose <=> S-Adenosyl-L-homocysteine + dTDP-3-methyl-4-oxo-2,6-dideoxy-D-glucose (R08933, EC 2.1.1.-). Catalysed by NDP-4-keto-2,6-dideoxyhexose 3-C-methyltransferase: eryBIII (SACE_0731).
4. dTDP-3-methyl-4-oxo-2,6-dideoxy-D-glucose <=> dTDP-3-methyl-4-oxo-2,6-dideoxy-L-allose (R08934, EC 5.1.3.-). Catalysed by 5-epimerase: eryBVII (SACE_0714), rmlC (SACE_6416).
5. dTDP-3-methyl-4-oxo-2,6-dideoxy-L-allose => dTDP-L-mycarose. dTDP-3-methyl-4-oxo-2,6-dideoxy-L-allose + NADPH + H+ <=> dTDP-L-mycarose + NADP+ (R06436, EC 1.1.1.-). Catalysed by dTDP-4-keto-6-deoxy-L-hexose 4-reductase: eryBIV (SACE_0720).

Reaction sequence 3:
1. dTDP-4-oxo-6-deoxy-D-glucose => dTDP-4-amino-4,6-dideoxy-D-glucose. dTDP-4-amino-4,6-dideoxy-D-glucose + 2-Oxoglutarate <=> dTDP-4-oxo-6-deoxy-D-glucose + L-Glutamate (R02773, EC 2.6.1.33). Catalysed by dTDP-4-amino-4,6-dideoxy-D-glucose transaminase: eryCIV (SACE_0716).
2. dTDP-4-amino-4,6-dideoxy-D-glucose => dTDP-3-oxo-4,6-dideoxy-D-glucose. dTDP-4-amino-4,6-dideoxy-D-glucose + S-Adenosyl-L-methionine + Reduced acceptor <=> dTDP-3-oxo-4,6-dideoxy-D-glucose + Ammonia + L-Methionine + 5'-Deoxyadenosine + Acceptor (R08583, EC 4.3.1.30). Catalysed by dTDP-4-amino-4,6-dideoxy-D-glucose ammonia-lyase: eryCV (SACE_0715).
3. dTDP-3-oxo-4,6-dideoxy-D-glucose => dTDP-3-amino-3,4,6-trideoxy-D-glucose. dTDP-3-oxo-4,6-dideoxy-D-glucose + L-Glutamate <=> dTDP-3-amino-3,4,6-trideoxy-D-glucose + 2-Oxoglutarate (R06426, EC 2.6.1.106). Catalysed by dTDP-3-amino-3,4,6-trideoxy-alpha-D-glucose transaminase: eryCI (SACE_0734).
4. dTDP-3-amino-3,4,6-trideoxy-D-glucose => dTDP-D-desosamine. dTDP-3-amino-3,4,6-trideoxy-D-glucose + 2 S-Adenosyl-L-methionine <=> dTDP-D-desosamine + 2 S-Adenosyl-L-homocysteine (R06427, EC 2.1.1.234). Catalysed by dTDP-3-amino-3,4,6-trideoxy-alpha-D-glucopyranose N,N-dimethyltransferase: eryCVI (SACE_0718).

Reaction sequence 4:
1. D-Fructose 6-phosphate <=> D-Mannose 6-phosphate. D-Mannose 6-phosphate <=> D-Fructose 6-phosphate (R00772, EC 5.3.1.8). Catalysed by mannose-6-phosphate isomerase: manA (SACE_6227), manA (SACE_6457).
2. D-Mannose 6-phosphate <=> D-Mannose 1-phosphate (R01818, EC 5.4.2.8). Catalysed by phosphomannomutase: manB (SACE_6460), pmmB (SACE_6548).
3. D-Mannose 1-phosphate => GDP-mannose. GTP + D-Mannose 1-phosphate <=> Diphosphate + GDP-mannose (R00885, EC 2.7.7.13). Catalysed by mannose-1-phosphate guanylyltransferase: manB (SACE_6470).

Reaction sequence 5:
1. alpha-D-Galactose => alpha-D-Galactose 1-phosphate. ATP + alpha-D-Galactose <=> ADP + alpha-D-Galactose 1-phosphate (R01092, EC 2.7.1.6). Catalysed by galactokinase: galK (SACE_1775).
2. alpha-D-Galactose 1-phosphate => UDP-alpha-D-galactose. UDP-glucose + alpha-D-Galactose 1-phosphate <=> D-Glucose 1-phosphate + UDP-alpha-D-galactose (R00955, EC 2.7.7.12). Catalysed by UDPglucose--hexose-1-phosphate uridylyltransferase: galT (SACE_0764).

Reaction sequence 6:
1. UDP-glucose <=> UDP-alpha-D-galactose (R00291, EC 5.1.3.2). Catalysed by UDP-glucose 4-epimerase: galE (SACE_1537), galE (SACE_1774), SACE_3915, SACE_5693, galE (SACE_6956).
2. UDP-alpha-D-galactose <=> UDP-alpha-D-galactofuranose (R00505, EC 5.4.99.9). Catalysed by UDP-galactopyranose mutase: glf (SACE_0165).

Reaction sequence 7 (genes listed for only part of it):
1. Sedoheptulose 7-phosphate <=> D-glycero-beta-D-manno-Heptose 7-phosphate (R05645, EC 5.3.1.28). Catalysed by D-sedoheptulose 7-phosphate isomerase: gmhA (SACE_3069), gmhA (SACE_3071), SACE_5570.
2. D-glycero-beta-D-manno-Heptose 7-phosphate => D-glycero-beta-D-manno-Heptose 1,7-bisphosphate. ATP + D-glycero-beta-D-manno-Heptose 7-phosphate <=> ADP + D-glycero-beta-D-manno-Heptose 1,7-bisphosphate (R05646, EC 2.7.1.167). Catalysed by D-beta-D-heptose 7-phosphate kinase / D-beta-D-heptose 1-phosphate adenosyltransferase: SACE_5569.
3. D-glycero-beta-D-manno-Heptose 1,7-bisphosphate => D-glycero-beta-D-manno-Heptose 1-phosphate. Reaction R05647. No gene is listed for this step.
4. D-glycero-beta-D-manno-Heptose 1-phosphate => ADP-D-glycero-beta-D-manno-heptose. ATP + D-glycero-beta-D-manno-Heptose 1-phosphate <=> Diphosphate + ADP-D-glycero-beta-D-manno-heptose (R05644, EC 2.7.7.70). Catalysed by D-beta-D-heptose 7-phosphate kinase / D-beta-D-heptose 1-phosphate adenosyltransferase: SACE_5569.
5. ADP-D-glycero-beta-D-manno-heptose => ADP-L-glycero-beta-D-manno-heptose. Reaction R05176. No gene is listed for this step.

Reaction sequence 8 (genes listed for only part of it):
1. alpha-D-Glucose => alpha-D-Glucose 6-phosphate. ATP + alpha-D-Glucose <=> ADP + alpha-D-Glucose 6-phosphate (R01786, EC 2.7.1.2). Catalysed by glucokinase: glk (SACE_1700), nagC4 (SACE_7183). Alternatively: Polyphosphate + alpha-D-Glucose <=> Polyphosphate + alpha-D-Glucose 6-phosphate (R02189, EC 2.7.1.63). Catalysed by polyphosphate glucokinase: ppgK (SACE_1802).
2. alpha-D-Glucose 6-phosphate => D-Glucose 1-phosphate. Reaction R00959. No gene is listed for this step.
3. D-Glucose 1-phosphate => UDP-glucose. UTP + D-Glucose 1-phosphate <=> Diphosphate + UDP-glucose (R00289, EC 2.7.7.9). Catalysed by UTP--glucose-1-phosphate uridylyltransferase: galU (SACE_0774).

Reaction sequence 9 (genes listed for only part of it):
1. D-Glucose 1-phosphate => dTDP-glucose. dTTP + D-Glucose 1-phosphate <=> Diphosphate + dTDP-glucose (R02328, EC 2.7.7.24). Catalysed by glucose-1-phosphate thymidylyltransferase: rfbA (SACE_6883).
2. dTDP-glucose => dTDP-4-oxo-6-deoxy-D-glucose. dTDP-glucose <=> dTDP-4-oxo-6-deoxy-D-glucose + H2O (R06513, EC 4.2.1.46). Catalysed by dTDP-glucose 4,6-dehydratase: SACE_5581, aveBII (SACE_6480).
3. dTDP-4-oxo-6-deoxy-D-glucose => dTDP-4-dehydro-beta-L-rhamnose. Reaction R06514. No gene is listed for this step.
4. dTDP-4-dehydro-beta-L-rhamnose => dTDP-L-rhamnose. dTDP-L-rhamnose + NADP+ <=> dTDP-4-dehydro-beta-L-rhamnose + NADPH + H+ (R02777, EC 1.1.1.133). Catalysed by dTDP-4-dehydrorhamnose reductase: rfbD (SACE_6479).

Further reactions:
  dTDP-4-oxo-2,6-dideoxy-D-allose <=> dTDP-4-oxo-2,6-dideoxy-L-mannose (R06433, EC 5.1.3.-). Catalysed by 5-epimerase: eryBVII, rmlC.
  dTDP-3-N,N-dimethylamino-2,3,6-trideoxy-4-keto-D-glucose <=> dTDP-3-N,N-dimethylamino-4-oxo-2,3,6-trideoxy-L-allose (R11046, EC 5.1.3.-). Catalysed by 5-epimerase: eryBVII, rmlC.
  UDP-N-acetyl-alpha-D-glucosamine => UDP-N-acetyl-2-amino-2-deoxy-D-glucuronate. UDP-N-acetyl-alpha-D-glucosamine + 2 NAD+ + H2O <=> UDP-N-acetyl-2-amino-2-deoxy-D-glucuronate + 2 NADH + 2 H+ (R00421, EC 1.1.1.136). Catalysed by UDP-N-acetyl-D-glucosamine dehydrogenase: SACE_3203, SACE_3920.
  Sedoheptulose 7-phosphate <=> D-glycero-alpha-D-manno-Heptose 7-phosphate (R09769, EC 5.3.1.28). Catalysed by D-sedoheptulose 7-phosphate isomerase: gmhA, SACE_5570.
  1,6-Anhydro-N-acetyl-beta-muramate => N-Acetylmuramic acid 6-phosphate. ATP + 1,6-Anhydro-N-acetyl-beta-muramate + H2O <=> ADP + N-Acetylmuramic acid 6-phosphate (R12755, EC 2.7.1.170). Catalysed by anhydro-N-acetylmuramic acid kinase: SACE_6067.
  UDP-glucose => UDP-glucuronate. UDP-glucose + H2O + 2 NAD+ <=> UDP-glucuronate + 2 NADH + 2 H+ (R00286, EC 1.1.1.22). Catalysed by UDPglucose 6-dehydrogenase: rkpK (SACE_0095), rkpK (SACE_5565), SACE_5566.
  dTDP-3-amino-2,3,6-trideoxy-C-methyl-D-erythro-hexopyranos-4-ulose <=> dTDP-L-4-oxovancosamine (R06628, EC 5.1.3.-). Catalysed by 5-epimerase: eryBVII, rmlC.
  dTDP-3-amino-2,3,6-trideoxy-4-keto-D-glucose <=> dTDP-3-amino-4-oxo-2,3,6-trideoxy-L-allose (R11138). Catalysed by 5-epimerase: eryBVII, rmlC.
  dTDP-6-deoxy-beta-L-talose <=> dTDP-L-rhamnose (R10279, EC 5.1.3.25). Catalysed by dTDP-L-rhamnose 4-epimerase: galE (SACE_3345).
  alpha-D-Glucose 6-phosphate <=> D-Fructose 6-phosphate (R13199, EC 5.3.1.9). Catalysed by glucose-6-phosphate isomerase: pgiA (SACE_2158).
  UDP-glucose => UDP-6-sulfoquinovose. UDP-glucose + Sulfite <=> UDP-6-sulfoquinovose + H2O (R05775, EC 3.13.1.1). Catalysed by UDP-sulfoquinovose synthase: SACE_5690.
  UDP-L-arabinose <=> UDP-L-arabinofuranose (R09009, EC 5.4.99.9). Catalysed by UDP-galactopyranose mutase: glf.
  D-Fructose => D-Fructose 6-phosphate. ATP + D-Fructose <=> ADP + D-Fructose 6-phosphate (R00760, EC 2.7.1.4). Catalysed by fructokinase: cscK (SACE_0647).

Name of this pathway: Biosynthesis of nucleotide sugars - Saccharopolyspora erythraea
KEGG pathway sen01250
Class: Pathway map

Modules complete in this genome:
  UDP-Gal biosynthesis, Gal => UDP-Gal (M00554)
  dTDP-D-desosamine biosynthesis (M00797)
  dTDP-L-mycarose biosynthesis (M00798)
  UDP-GlcNAc biosynthesis, prokaryotes, Fru-6P => UDP-GlcNAc (M00909)
  UDP-MurNAc biosynthesis, Fru-6P => UDP-MurNAc (M00995)
  UDP-Galf biosynthesis, UDP-Glc => UDP-Galf (M01004)
  GDP-Man biosynthesis, Fru-6P => GDP-Man (M01000)
